KBase model GCF_000006765.1: Purine metabolism
Organism: Pseudomonas aeruginosa PAO1
59 reactions and 55 genes.
The model file names no subsystems; reactions are grouped by the subsystem or pathway that their identifiers have in BiGG, VMH, KEGG or MetaCyc, so a group may be only a fragment of its pathway.

- H2O + Guanosine 3',5'-bis(diphosphate) → PPi + GDP in the cytosol. guanosine-3',5'-bis(diphosphate) 3'-diphosphohydrolase (EC 3.1.7.2), encoded by relA and spoT.
- ATP + AMP + H+ ⇌ 2 ADP in the cytosol. ATP:AMP phosphotransferase (EC 2.7.4.3), encoded by adk.
- H2O + AMP ⇌ ribose-5-phosphate + Adenine in the cytosol. AMP phosphoribohydrolase (EC 3.2.2.4), encoded by amn.
- H2O + Adenosine ⇌ D-Ribose + Adenine in the cytosol. Adenosine ribohydrolase (EC 3.2.2.1, 3.2.2.7, 3.2.2.8), encoded by nuh.
- H2O + Xanthosine ⇌ D-Ribose + XAN in the cytosol. Xanthosine ribohydrolase (EC 3.2.2.1, 3.2.2.8), encoded by nuh.
- H2O + Inosine ⇌ D-Ribose + HYXN in the cytosol. Inosine ribohydrolase (EC 3.2.2.1, 3.2.2.2, 3.2.2.8), encoded by nuh.
- H2O + Guanosine ⇌ D-Ribose + Guanine in the cytosol. Guanosine ribohydrolase (EC 3.2.2.1, 3.2.2.8), encoded by nuh.
- Phosphate + Guanosine ⇌ Guanine + Ribose 1-phosphate in the cytosol. guanosine:phosphate alpha-D-ribosyltransferase (EC 2.4.2.1, 2.4.2.15), encoded by PA0312.
- PRPP + Guanine → PPi + H+ + GMP in the cytosol. GMP:diphosphate 5-phospho-alpha-D-ribosyltransferase (EC 2.4.2.22, 2.4.2.7, 2.4.2.8), encoded by PA4645.
- ATP + H+ + GMP ⇌ ADP + GDP in the cytosol. ATP:GMP phosphotransferase (EC 2.7.4.8), encoded by gmk and PA3373.
- Phosphate + Deoxyguanosine ⇌ Guanine + deoxyribose-1-phosphate in the cytosol. Deoxyguanosine:orthophosphate ribosyltransferase (EC 2.4.2.1, 2.4.2.4), encoded by PA0312.
- H2O + H+ + Guanine → NH3 + XAN in the cytosol. Guanine aminohydrolase (EC 3.5.4.3), encoded by PA1521 and PA0142 and PA0134.
- H2O + NAD + HYXN ⇌ NADH + H+ + XAN in the cytosol. hypoxanthine:NAD+ oxidoreductase (EC 1.17.1.4), encoded by PA1932 or xdhB or xdhA or xdhA.
- H2O + NAD + XAN → NADH + H+ + Urate in the cytosol. xanthine:NAD+ oxidoreductase (EC 1.1.1.204, 1.17.1.4), encoded by PA1932 or (xdhA and xdhB).
- PRPP + XAN → PPi + H+ + XMP in the cytosol. XMP:pyrophosphate phosphoribosyltransferase (EC 2.4.2.22, 2.4.2.8), encoded by PA4645 or PA5298.
- H2O + NAD + IMP ⇌ NADH + H+ + XMP in the cytosol. IMP:NAD+ oxidoreductase (EC 1.1.1.205), encoded by guaB.
- ATP + NH3 + XMP → PPi + AMP + 3 H+ + GMP in the cytosol. Xanthosine-5'-phosphate:ammonia ligase (AMP-forming) (EC 6.3.4.1, 6.3.5.2), no gene assigned.
- Phosphate + Xanthosine ⇌ XAN + Ribose 1-phosphate in the cytosol. Xanthosine:orthophosphate ribosyltransferase (EC 2.4.2.-, 2.4.2.1), encoded by PA0312.
- Phosphate + Inosine ⇌ HYXN + Ribose 1-phosphate in the cytosol. inosine:phosphate alpha-D-ribosyltransferase (EC 2.4.2.1, 2.4.2.15), encoded by PA0312.
- PRPP + HYXN → PPi + H+ + IMP in the cytosol. IMP:diphosphate phospho-D-ribosyltransferase (EC 2.4.2.8), encoded by PA4645.
- GTP + L-Aspartate + IMP → Phosphate + GDP + 2 H+ + Adenylosuccinate in the cytosol. IMP:L-aspartate ligase (GDP-forming) (EC 6.3.4.4), encoded by purA.
- Adenylosuccinate ⇌ AMP + Fumarate in the cytosol. N6-(1,2-dicarboxyethyl)AMP AMP-lyase (fumarate-forming) (EC 4.3.2.2), encoded by purB and PA3517.
- SAICAR ⇌ H+ + Fumarate + AICAR in the cytosol. 1-(5'-Phosphoribosyl)-5-amino-4-(N-succinocarboxamide)-imidazole AMP-lyase (EC 4.3.2.2), encoded by purB and PA3517.
- 10-Formyltetrahydrofolate + AICAR ⇌ Tetrahydrofolate + FAICAR in the cytosol. 10-Formyltetrahydrofolate:5'-phosphoribosyl-5-amino-4-imidazolecarboxamide formyltransferase (EC 2.1.2.3), encoded by purH.
- 10-Formyltetrahydrofolate + GAR ⇌ H+ + Tetrahydrofolate + N-Formyl-GAR in the cytosol. 10-Formyltetrahydrofolate:5'-phosphoribosylglycinamide formyltransferase (EC 2.1.2.2), encoded by purN.
- H2O + ATP + L-Glutamine + N-Formyl-GAR → ADP + Phosphate + L-Glutamate + H+ + 5'-Phosphoribosylformylglycinamidine in the cytosol. 5'-Phosphoribosylformylglycinamide:L-glutamine amido-ligase (ADP-forming) (EC 6.3.5.3), encoded by purL.
- ATP + 5'-Phosphoribosylformylglycinamidine ⇌ ADP + Phosphate + H+ + AIR in the cytosol. 2-(Formamido)-N1-(5-phosphoribosyl)acetamidine cyclo-ligase (ADP-forming) (EC 6.3.3.1), encoded by purM.
- H2O + IMP ⇌ FAICAR in the cytosol. IMP 1,2-hydrolase (decyclizing) (EC 2.1.2.3, 3.5.4.10), encoded by purH.
- Phosphate + Deoxyinosine ⇌ HYXN + deoxyribose-1-phosphate in the cytosol. Deoxyinosine:orthophosphate ribosyltransferase (EC 2.4.2.1, 2.4.2.4), encoded by PA0312.
- Phosphate + Deoxyadenosine ⇌ Adenine + deoxyribose-1-phosphate in the cytosol. Deoxyadenosine:orthophosphate ribosyltransferase (EC 2.4.2.1), encoded by PA0312.
- PRPP + Adenine → PPi + AMP + H+ in the cytosol. AMP:diphosphate phospho-D-ribosyltransferase (EC 2.4.2.7, 2.4.2.8), encoded by apt.
- Phosphate + Adenosine ⇌ Adenine + Ribose 1-phosphate in the cytosol. Adenosine:phosphate alpha-D-ribosyltransferase (EC 2.4.2.1), encoded by PA0312.
- H+ + 5'-Phosphoribosyl-4-carboxy-5-aminoimidazole → CO2 + AIR in the cytosol. 1-(5-Phospho-D-ribosyl)-5-amino-4-imidazolecarboxylate carboxy-lyase (EC 4.1.1.21), encoded by (purE and purK) or purK or purE.
- GTP + trdrd → H2O + dGTP + trdox in the cytosol. 2'-Deoxyguanosine 5'-triphosphate:oxydized-thioredoxin 2'-oxidoreductase (EC 1.17.4.2), encoded by nrdD.
- ATP + dGDP ⇌ ADP + dGTP in the cytosol. ATP:dGDP phosphotransferase (EC 2.7.4.6), encoded by ndk.
- H2O + Allantoate ⇌ Urea + Ureidoglycolate in the cytosol. Allantoate amidinohydrolase (EC 3.5.3.4), encoded by alc.
- H2O + 2 H+ + Urea → CO2 + 2 NH3 in the cytosol. Urea amidohydrolase (EC 3.5.1.5), encoded by (ureB and ureA and ureC) or (ureE and ureD and ureG and ureF).
- H2O + 2 H+ + Ureidoglycolate → CO2 + 2 NH3 + Glyoxalate in the cytosol. (S)-ureidoglycolate amidohydrolase (decarboxylating) (EC 3.5.1.116, 3.5.3.19), encoded by PA1514.
- 5-Hydroxy-2-oxo-4-ureido-2,5-dihydro-1H-imidazole-5-carboxylate → CO2 + (R)-Allantoin in the cytosol. rxn04457, no gene assigned.
- H2O + L-Glutamine + PRPP → PPi + L-Glutamate + H+ + 5-Phosphoribosylamine in the cytosol. 5-phosphoribosylamine:diphosphate phospho-alpha-D-ribosyltransferase (glutamate-amidating) (EC 2.4.2.14), encoded by purF.
- ATP + Glycine + 5-Phosphoribosylamine → ADP + Phosphate + H+ + GAR in the cytosol. 5-Phospho-D-ribosylamine:glycine ligase (ADP-forming) (EC 6.3.4.13), encoded by purD.
- ATP + GDP ⇌ ADP + GTP in the cytosol. ATP:GDP phosphotransferase (EC 2.7.4.6), encoded by ndk.
- H2O + AppppA → 2 ADP in the cytosol. P1,P4-bis(5'-adenosyl)-tetraphosphate nucleotidebisphosphohydrolase (EC 3.6.1.41), encoded by apaH.
- ATP + H+ + dGMP ⇌ ADP + dGDP in the cytosol. ATP:(d)GMP phosphotransferase (EC 2.7.4.12, 2.7.4.8), encoded by gmk and PA3373.
- ATP + L-Aspartate + 5'-Phosphoribosyl-4-carboxy-5-aminoimidazole → ADP + Phosphate + H+ + SAICAR in the cytosol. 1-(5-Phosphoribosyl)-5-amino-4-carboxyimidazole:L-aspartate ligase (ADP-forming) (EC 6.3.2.6), encoded by purC.
- ATP + IDP ⇌ ADP + ITP in the cytosol. ATP:IDP phosphotransferase (EC 2.7.4.6), encoded by ndk.
- H2O + ADPribose → AMP + 2 H+ + ribose-5-phosphate in the cytosol. ADPribose ribophosphohydrolase (EC 3.6.1.-, 3.6.1.13, 3.6.1.21), encoded by aspP and PA2769.
- ADP + trdrd → H2O + dADP + trdox in the cytosol. 2'-Deoxyadenosine 5'-diphosphate:oxidized-thioredoxin 2'-oxidoreductase (EC 1.17.4.1), encoded by nrdB or nrdA.
- ATP + H+ + dAMP ⇌ ADP + dADP in the cytosol. ATP:dAMP phosphotransferase (EC 2.7.4.11, 2.7.4.3), encoded by adk.
- ATP + dADP ⇌ ADP + dATP in the cytosol. ATP:dADP phosphotransferase (EC 2.7.4.6), encoded by ndk.
- ATP + Sulfate ⇌ PPi + APS in the cytosol. ATP:sulfate adenylyltransferase (EC 2.7.7.4), encoded by cysD or cysN.
- ATP + APS ⇌ ADP + 3-phosphoadenylylsulfate + H+ in the cytosol. ATP:adenylylsulfate 3'-phosphotransferase (EC 2.7.1.25), encoded by cysC and cysN.
- ATP + GTP ⇌ AMP + 2 H+ + Guanosine 5'-triphosphate,3'-diphosphate in the cytosol. ATP:GTP 3'-diphosphotransferase (EC 2.7.6.5), encoded by relA or spoT.
- ATP → PPi + H+ + cAMP in the cytosol. ATP diphosphate-lyase (cyclizing; 3',5'-cyclic-AMP-forming) (EC 4.6.1.1), encoded by (cyaB and PA3734 and PA5209 and cyaA) or (PA3734 and cyaB and PA5209 and cyaA).
- GDP + trdrd → H2O + dGDP + trdox in the cytosol. 2'-Deoxyguanosine 5'-diphosphate:oxidized-thioredoxin 2'-oxidoreductase (EC 1.17.4.1), encoded by nrdB or nrdA.
- ATP + CO2 + NH3 ⇌ ADP + 2 H+ + Carbamoylphosphate in the cytosol. ATP:carbamate phosphotransferase (EC 2.7.2.2), encoded by arcC.
- H2O + H+ + Deoxyadenosine → NH3 + Deoxyinosine in the cytosol. Deoxyadenosine aminohydrolase (EC 3.5.4.4), encoded by PA0148.
- H2O + H+ + Adenosine → NH3 + Inosine in the cytosol. Adenosine aminohydrolase (EC 3.5.4.4), encoded by PA0148.
- ATP + trdrd → H2O + dATP + trdox in the cytosol. 2'-Deoxyadenosine 5'-triphosphate:oxydized-thioredoxin 2'-oxidoreductase (EC 1.17.4.2), encoded by nrdD.